One subsystem of Gut microbiome atlas model msp_0312, a genome-scale metabolic model of Firmicutes bacterium CAG:110 (metagenomic species pangenome msp_0312): 8 reactions.
The model file names no subsystems; reactions are grouped by the subsystem or pathway that their identifiers have in BiGG, VMH, KEGG or MetaCyc, so a group may be only a fragment of its pathway.

1. acetaldehyde:NAD+ oxidoreductase (CoA-acetylating), EC 1.2.1.10
   NAD + CoA + Acetaldehyde => NADH + Acetyl-CoA + H+  (cytosol)

2. L-Phenylalanine:2-oxoglutarate aminotransferase, EC 2.6.1.1, 2.6.1.1, 2.6.1.9, 2.6.1.5, 2.6.1.57, 2.6.1.58, 2.6.1.9
   2-Oxoglutarate + L-Phenylalanine <=> L-Glutamate + Phenylpyruvate  (cytosol)

3. D-Phenylalanine:2-oxoglutarate aminotransferase, EC 2.6.1.21
   2-Oxoglutarate + D-Phenylalanine <=> Phenylpyruvate + D-Glutamate  (cytosol)

4. 4-hydroxy-2-oxopentanoate pyruvate-lyase, EC 4.1.3.39
   Pyruvate + Acetaldehyde <=> 4-Hydroxy-2-oxovalerate  (cytosol)

5. Succinyl-CoA:acetyl-CoA C-acyltransferase, EC 2.3.1.16, 2.3.1.174
   CoA + 3-Oxoadipyl-CoA => Acetyl-CoA + Succinyl-CoA  (cytosol)

6. Phenylpropanoate:NAD+ delta2-oxidoreductase, EC 1.3.1.31
   NADH + H+ + (E)-Cinnamate => NAD + Phenylpropanoate  (cytosol)

7. Phenylglyoxylate:NAD+ oxidoreductase, EC 1.2.1.58
   NAD + CoA + Benzoylformate => NADH + CO2 + Benzoyl-CoA  (cytosol)

8. 2-phenylacetamide amidohydrolase, EC 3.5.1.4
   H2O + H+ + 2-Phenylacetamide <=> NH3 + PACT  (cytosol)

Subsystem: Phenylalanine metabolism